Cardiolipin Biosynthesis CL(14:0/18:2(9Z,12Z)/22:5(4Z,7Z,10Z,13Z,16Z)/18:2(9Z,12Z)) (PW202939)

Organism: Homo sapiens
Category: Metabolic

Description
Cardiolipin (CL) is an important component of the inner mitochondrial membrane where it constitutes about 20% of the total lipid composition. It is essential for the optimal function of numerous enzymes that are involved in mitochondrial energy metabolism (Wikipedia). Cardiolipin biosynthesis occurs mainly in the mitochondria, but there also exists an alternative synthesis route for CDP-diacylglycerol that takes place in the endoplasmic reticulum. This second route may supplement this pathway. All membrane-localized enzymes are coloured dark green in the image. First, dihydroxyacetone phosphate (or glycerone phosphate) from glycolysis is used by the cytosolic enzyme glycerol-3-phosphate dehydrogenase [NAD(+)] to synthesize sn-glycerol 3-phosphate. Second, the mitochondrial outer membrane enzyme glycerol-3-phosphate acyltransferase esterifies an acyl-group to the sn-1 position of sn-glycerol 3-phosphate to form 1-acyl-sn-glycerol 3-phosphate (lysophosphatidic acid or LPA). Third, the enzyme 1-acyl-sn-glycerol-3-phosphate acyltransferase converts LPA into phosphatidic acid (PA or 1,2-diacyl-sn-glycerol 3-phosphate) by esterifying an acyl-group to the sn-2 position of the glycerol backbone. PA is then transferred to the inner mitochondrial membrane to continue cardiolipin synthesis. Fourth, magnesium-dependent phosphatidate cytidylyltransferase catalyzes the conversion of PA into CDP-diacylglycerol. Fifth, CDP-diacylglycerol--glycerol-3-phosphate 3-phosphatidyltransferase synthesizes phosphatidylglycerophosphate (PGP). Sixth, phosphatidylglycerophosphatase and protein-tyrosine phosphatase dephosphorylates PGP to form phosphatidylglycerol (PG). Last, cardiolipin synthase catalyzes the synthesis of cardiolipin by transferring a phosphatidyl group from a second CDP-diacylglycerol to PG. It requires a divalent metal cation cofactor.

Proteins
Glycerol-3-phosphate dehydrogenase [NAD(+)], cytoplasmic (GPD1, P21695); 1-Acyl-sn-glycerol-3-phosphate acyltransferase epsilon (AGPAT5, Q9NUQ2); Phosphatidate cytidylyltransferase 2 (CDS2, O95674); CDP-diacylglycerol--glycerol-3-phosphate 3-phosphatidyltransferase, mitochondrial (PGS1, Q32NB8); Phosphatidylglycerophosphatase and protein-tyrosine phosphatase 1 (PTPMT1, Q8WUK0); Cardiolipin synthase (CRLS1, Q9UJA2); Glycerol-3-phosphate acyltransferase

Genes in the diagram
GPAM

Metabolites
CDP-DG(14:0/18:2(9Z,12Z)); CDP-DG(22:5(4Z,7Z,10Z,13Z,16Z)/18:2(9Z,12Z)); Coenzyme A; Cytidine monophosphate; Cytidine triphosphate; Dihydroxyacetone phosphate; Glycerol 3-phosphate; Hydrogen Ion; Linoleoyl-CoA; LysoPA(14:0/0:0); NAD; NADH; PA(14:0/18:2(9Z,12Z)); PG(16:0/16:0); PGP(14:0/18:2(9Z,12Z)); Phosphate; Pyrophosphate; Tetradecanoyl-CoA ; Water

Reactions among these elements
1. Dihydroxyacetone phosphate + NADH => Glycerol 3-phosphate + NAD; catalysed by Glycerol-3-phosphate dehydrogenase [NAD(+)], cytoplasmic (GPD1)
2. CDP-DG(14:0/18:2(9Z,12Z)) + Glycerol 3-phosphate => PGP(14:0/18:2(9Z,12Z)) + Cytidine monophosphate; catalysed by CDP-diacylglycerol--glycerol-3-phosphate 3-phosphatidyltransferase, mitochondrial
3. Tetradecanoyl-CoA  + Glycerol 3-phosphate => Coenzyme A + LysoPA(14:0/0:0); catalysed by Glycerol-3-phosphate acyltransferase (GPAM), glycerol-3-phosphate acyltransferase
4. LysoPA(14:0/0:0) + Linoleoyl-CoA => Coenzyme A + PA(14:0/18:2(9Z,12Z)); catalysed by 1-Acyl-sn-glycerol-3-phosphate acyltransferase epsilon

References
PMID 16678169, PMID 21173190, PMID 22409430, PMID 18238778